One subsystem of Lactobacillus sp. UMNPBX16 (Tjmoutinho/Lactobacillus), a genome-scale metabolic model of Lactobacillus sp. UMNPBX16: 14 reactions and 17 genes.
The model file names no subsystems; reactions are grouped by the subsystem or pathway that their identifiers have in BiGG, VMH, KEGG or MetaCyc, so a group may be only a fragment of its pathway.

reaction | equation | compartment | EC | gene rule | PMID
ATP:D-ribose 5-phosphotransferase | ATP + D-Ribose ⇌ ADP + H+ + ribose-5-phosphate | cytosol | 2.7.1.15 | 2042031_._3_._peg_._484 | -
ATP:D-ribose-5-phosphate diphosphotransferase | ATP + ribose-5-phosphate ⇌ AMP + H+ + PRPP | cytosol | 2.7.6.1 | 2042031_._3_._peg_._112 or 2042031_._3_._peg_._1893 | -
D-Ribose 1,5-phosphomutase | Ribose 1-phosphate ⇌ ribose-5-phosphate | cytosol | 5.4.2.2, 5.4.2.7 | 2042031_._3_._peg_._638 | -
ATP:2-dehydro-3-deoxy-D-gluconate 6-phosphotransferase | ATP + 2-keto-3-deoxygluconate ⇌ ADP + H+ + 2-Keto-3-deoxy-6-phosphogluconate | cytosol | 2.7.1.178, 2.7.1.45 | 2042031_._3_._peg_._647 | -
2-dehydro-3-deoxy-D-gluconate-6-phosphate D-glyceraldehyde-3-phosphate-lyase | 2-Keto-3-deoxy-6-phosphogluconate ⇌ Pyruvate + Glyceraldehyde3-phosphate | cytosol | 4.1.2.-, 4.1.2.14 | 2042031_._3_._peg_._1633 and 2042031_._3_._peg_._1633 | -
ATP:(R)-glycerate 2-phosphotransferase | ATP + Glycerate ⇌ ADP + H+ + 2-Phospho-D-glycerate | cytosol | 2.7.1.-, 2.7.1.165, 2.7.1.31 | 2042031_._3_._peg_._149 | -
Deoxyribokinase | ADP + H+ + deoxyribose-5-phosphate ⇌ ATP + Thyminose | cytosol | 2.7.1.15 | 2042031_._3_._peg_._484 | -
ATP:D-Gluconate 6-phosphotransferase | ATP + GLCN ⇌ ADP + H+ + 6-Phospho-D-gluconate | cytosol | 2.7.1.12 | 2042031_._3_._peg_._904 or 2042031_._3_._peg_._904 | -
6-Phospho-D-gluconate:NADP+ 2-oxidoreductase (decarboxylating) | NADP + 6-Phospho-D-gluconate → NADPH + CO2 + D-Ribulose5-phosphate | cytosol | 1.1.1.351, 1.1.1.44 | 2042031_._3_._peg_._768 | -
D-Ribulose-5-phosphate 3-epimerase | D-Ribulose5-phosphate ⇌ D-Xylulose5-phosphate | cytosol | 5.1.3.1 | (2042031_._3_._peg_._1155 or 2042031_._3_._peg_._655 or 2042031_._3_._peg_._656) or 2042031_._3_._peg_._395 | -
D-Xylulose 5-phosphate D-glyceraldehyde-3-phosphate-lyase (adding phosphate; acetyl-phosphate-forming) | Phosphate + D-Xylulose5-phosphate → H2O + Glyceraldehyde3-phosphate + Acetylphosphate | cytosol | 4.1.2.22, 4.1.2.9 | 2042031_._3_._peg_._476 | -
D-ribose-5-phosphate aldose-ketose-isomerase | D-Ribulose5-phosphate → ribose-5-phosphate | cytosol | 5.3.1.6 | - | -
beta-D-Glucose-6-phosphate:NADP+ 1-oxoreductase | NADP + beta-D-Glucose 6-phosphate ⇌ NADPH + H+ + 6-phospho-D-glucono-1-5-lactone | cytosol | 1.1.1.49 | 2042031_._3_._peg_._848 | -
6-Phospho-D-glucono-1,5-lactone lactonohydrolase | H2O + 6-phospho-D-glucono-1-5-lactone → H+ + 6-Phospho-D-gluconate | cytosol | 3.1.1.31 | 2042031_._3_._peg_._1793 or 2042031_._3_._peg_._346 | -

Subsystem: Pentose phosphate pathway